One subsystem of Path2Models BMID000000141536, a genome-scale metabolic model of Thermoanaerobacter mathranii (strain DSM 11426 / CIP 108742 / A3): 6 reactions and 4 genes.
The model assigns no subsystems; reactions are grouped by the KEGG pathway of their KEGG reaction, so a group may be only a fragment of its pathway. Arrows are two-way because the pipeline did not curate directions.

1. L-Phenylalanine:2-oxoglutarate aminotransferase, EC 2.6.1.1, 2.6.1.24, 2.6.1.42, 2.6.1.5, 2.6.1.57, 2.6.1.58, 2.6.1.60, 2.6.1.7, 2.6.1.9
   2-oxoglutarate + L-phenylalanine ⇌ keto-phenylpyruvate + L-glutamate  (intracellular)
   Genes: Tmath_1797 or Tmath_1214
   KEGG R00694

2. L-phenylalanine:NAD+ oxidoreductase (deaminating), EC 1.4.1.20, 1.4.1.9
   H2O + NAD(+) + L-phenylalanine ⇌ H(+) + NADH(2-) + NH4(+) + keto-phenylpyruvate  (intracellular)
   Genes: Tmath_1214 or Tmath_1797
   KEGG R00688

3. acetaldehyde:NAD+ oxidoreductase (CoA-acetylating), EC 1.2.1.10
   H(+) + NADH(2-) + acetyl-CoA(4-) ⇌ CoA + acetaldehyde + NAD(+)  (intracellular)
   Genes: Tmath_2110
   KEGG R00228

4. 2-phenylacetamide amidohydrolase, EC 3.5.1.4
   H(+) + H2O + 2-phenylacetamide ⇌ H(+) + NH4(+) + phenylacetate  (intracellular)
   Genes: Tmath_1698
   KEGG R02540

5. L-Phenylalanine:oxygen oxidoreductase (deaminating), EC 1.4.3.2
   H2O + dioxygen + L-phenylalanine ⇌ NH4(+) + keto-phenylpyruvate + hydrogen peroxide  (intracellular)
   Genes: Tmath_1214 or Tmath_1797
   KEGG R00689

6. L-phenylalanine:pyruvate aminotransferase, EC 2.6.1.58
   pyruvate + L-phenylalanine ⇌ keto-phenylpyruvate + L-alanine zwitterion  (intracellular)
   Genes: Tmath_1214 or Tmath_1797
   KEGG R00692

Subsystem: Phenylalanine metabolism